SRR9206349.asm1 (Gibbons-Lab/2021_microbiome_course_data): Nucleotide Salvage Pathway
Organism: an organism or community that the file does not name
119 reactions and 61 genes.
The model file names no subsystems; reactions are grouped by the subsystem or pathway that their identifiers have in BiGG, VMH, KEGG or MetaCyc, so a group may be only a fragment of its pathway.

- 3 UMP + H2O -> Phosphate + Uridine in the periplasm. 3'-nucleotidase (UMP) (periplasm) (EC 3.1.3.6), encoded by k141_107_62.
- 3 CMP + H2O -> Cytidine + Phosphate in the periplasm. 3'-nucleotidase (CMP) (periplasm) (EC 3.1.3.6), encoded by k141_107_62 or k141_49_16.
- 3 AMP + H2O -> Adenosine + Phosphate in the periplasm. 3'-nucleotidase (AMP) (periplasm) (EC 3.1.3.6), encoded by k141_107_62 or k141_49_16.
- Guanosine 3 phosphate + H2O -> Guanosine + Phosphate in the periplasm. 3'-nucleotidase (GMP) (periplasm) (EC 3.1.3.6), encoded by k141_107_62.
- AMP + ATP <-> 2 ADP in the cytosol. Adenylate kinase (EC 2.7.4.3), encoded by k141_110_6.
- AMP + GTP <-> ADP + GDP in the cytosol. Adentylate kinase (GTP) (EC 2.7.4.10, 2.7.4.4), encoded by k141_110_6.
- ATP -> CAMP + Diphosphate in the cytosol. Adenylate cyclase (EC 4.6.1.1), no gene assigned.
- CAMP + H2O -> AMP + H+ in the cytosol. 3',5'-cyclic-nucleotide phosphodiesterase (EC 3.1.4.17, 3.1.4.53), encoded by k141_124_98.
- ADPribose + H2O -> AMP + 2 H+ + Alpha-D-Ribose 5-phosphate in the cytosol. ADPribose diphosphatase (EC 3.6.1.13), encoded by k141_120_78.
- AMP + H2O -> Adenine + Alpha-D-Ribose 5-phosphate in the cytosol. AMP nucleosidase (EC 3.2.2.4), encoded by k141_64_10.
- Adenine + 5-Phospho-alpha-D-ribose 1-diphosphate -> AMP + Diphosphate in the cytosol. Adenine phosphoribosyltransferase (EC 2.4.2.7, 2.4.2.8), encoded by k141_110_5 or k141_146_4 or k141_157_170 or k141_51_13.
- Adenosine + Phosphate <-> Adenine + Alpha-D-Ribose 1-phosphate in the cytosol. Purine-nucleoside phosphorylase (Adenosine) (EC 2.4.2.1), encoded by k141_70_37 or k141_83_15.
- Deoxyadenosine + Phosphate <-> 2-Deoxy-D-ribose 1-phosphate + Adenine in the cytosol. Purine-nucleoside phosphorylase (Deoxyadenosine) (EC 2.4.2.1), encoded by k141_70_37 or k141_83_15.
- Deoxyuridine + Phosphate <-> 2-Deoxy-D-ribose 1-phosphate + Uracil in the cytosol. Deoxyuridine phosphorylase (EC 2.4.2.1, 2.4.2.2, 2.4.2.3, 2.4.2.4), encoded by k141_70_37 or k141_83_15.
- Deoxyguanosine + Phosphate <-> 2-Deoxy-D-ribose 1-phosphate + Guanine in the cytosol. Purine-nucleoside phosphorylase (Deoxyguanosine) (EC 2.4.2.1, 2.4.2.4), encoded by k141_70_37 or k141_83_15.
- Deoxyinosine + Phosphate <-> 2-Deoxy-D-ribose 1-phosphate + Hypoxanthine in the cytosol. Purine-nucleoside phosphorylase (Deoxyinosine) (EC 2.4.2.1, 2.4.2.4), encoded by k141_70_37 or k141_83_15.
- Phosphate + Thymidine <-> 2-Deoxy-D-ribose 1-phosphate + Thymine in the cytosol. Thymidine phosphorylase (EC 2.4.2.2, 2.4.2.4), encoded by k141_83_15.
- Hypoxanthine + 5-Phospho-alpha-D-ribose 1-diphosphate -> IMP + Diphosphate in the cytosol. Hypoxanthine phosphoribosyltransferase (Hypoxanthine) (EC 2.4.2.8), encoded by k141_110_5.
- H2O + IMP -> Inosine + Phosphate in the cytosol. 5'-nucleotidase (IMP) (EC 3.1.3.5, 3.1.3.99), encoded by k141_49_16.
- Inosine + Phosphate <-> Hypoxanthine + Alpha-D-Ribose 1-phosphate in the cytosol. Purine-nucleoside phosphorylase (Inosine) (EC 2.4.2.1, 2.4.2.15), encoded by k141_70_37 or k141_83_15.
- Guanosine + Phosphate <-> Guanine + Alpha-D-Ribose 1-phosphate in the cytosol. Purine-nucleoside phosphorylase (Guanosine) (EC 2.4.2.1, 2.4.2.15), encoded by k141_70_37 or k141_83_15.
- Guanine + H2O + H+ -> Ammonium + Xanthine in the cytosol. Guanine deaminase (EC 3.5.4.3), encoded by k141_51_108.
- Phosphate + Xanthosine <-> Alpha-D-Ribose 1-phosphate + Xanthine in the cytosol. Purine-nucleoside phosphorylase (Xanthosine) (EC 2.4.2.-, 2.4.2.1), encoded by k141_83_15.
- 5-Phospho-alpha-D-ribose 1-diphosphate + Xanthine -> Diphosphate + Xanthosine 5'-phosphate in the cytosol. Xanthine phosphoribosyltransferase (EC 2.4.2.22, 2.4.2.8), encoded by k141_110_5 or k141_51_13.
- H2O + Xanthosine 5'-phosphate -> Phosphate + Xanthosine in the cytosol. 5'-nucleotidase (XMP) (EC 3.1.3.5), encoded by k141_44_12 or k141_49_16.
- Guanine + 5-Phospho-alpha-D-ribose 1-diphosphate -> GMP + Diphosphate in the cytosol. Guanine phosphoribosyltransferase (EC 2.4.2.22, 2.4.2.7, 2.4.2.8), encoded by k141_110_5 or k141_146_4 or k141_157_170.
- ATP + GMP <-> ADP + GDP in the cytosol. Guanylate kinase (GMP:ATP) (EC 2.7.4.8), encoded by k141_136_33.
- GMP + H2O -> Guanosine + Phosphate in the cytosol. 5'-nucleotidase (GMP) (EC 3.1.3.5), encoded by k141_44_12 or k141_49_16.
- 5,6-dihydrouracil + NAD+ <-> H+ + NADH + Uracil in the cytosol. Dihydrouracil dehydrogenase (NAD) (EC 1.3.1.1), encoded by k141_154_47.
- 5-Phospho-alpha-D-ribose 1-diphosphate + Uracil -> Diphosphate + UMP in the cytosol. Uracil phosphoribosyltransferase (EC 2.4.2.9), encoded by k141_120_30.
- H2O + UMP -> Phosphate + Uridine in the cytosol. 5'-nucleotidase (UMP) (EC 3.1.3.5), encoded by k141_44_12 or k141_49_16.
- ATP + Uridine -> ADP + H+ + UMP in the cytosol. Uridine kinase  ATPUridine (EC 2.7.1.213, 2.7.1.48), encoded by k141_44_42 or k141_80_59.
- ATP + UMP <-> ADP + UDP in the cytosol. UMP kinase (EC 2.7.4.14, 2.7.4.22, 2.7.4.4), encoded by k141_154_45 or k141_69_119 or k141_98_3 or (k141_69_119 and k141_98_3).
- GTP + Uridine -> GDP + H+ + UMP in the cytosol. Uridine kinase (GTP:Uridine) (EC 2.7.1.48), encoded by k141_44_42 or k141_80_59.
- 2 ATP + H+ -> P1,P4-Bis(5'-adenosyl) tetraphosphate + Diphosphate in the cytosol. Ap4A synthetase (EC 2.7.7), encoded by k141_153_16 or k141_166_73.
- P1,P4-Bis(5'-adenosyl) tetraphosphate + H2O -> 2 ADP + 2 H+ in the cytosol. Ap4A hydrolase (EC 3.6.1.41), no gene assigned.
- ATP + H2O + H+ -> ITP + Ammonium in the cytosol. ATP amine hydrolysis (spontaneous) (EC 3.5.4.17, 3.5.4.18), spontaneous (no gene).
- AMP + ITP <-> ADP + IDP in the cytosol. Adentylate kinase (ITP), encoded by k141_110_6.
- H2O + ITP -> H+ + IDP + Phosphate in the cytosol. Nucleoside-triphosphatase (ITP) (EC 3.6.1.5), encoded by k141_69_109.
- H2O + ITP -> H+ + IMP + Diphosphate in the cytosol. Nucleoside triphosphate pyrophosphorylase (itp) (EC 3.6.1.-, 3.6.1.8, 3.6.1.9), encoded by k141_107_55 or k141_119_36.
- Cytosine + H2O + H+ -> Ammonium + Uracil in the cytosol. Cytosine deaminase (EC 3.5.4.1), encoded by k141_69_127.
- ATP + CMP <-> ADP + CDP in the cytosol. Cytidylate kinase (CMP) (EC 2.7.4.14, 2.7.4.25), encoded by k141_154_45 or k141_98_3.
- ATP + CDP <-> ADP + CTP in the cytosol. Nucleoside-diphosphate kinase (ATP:CDP) (EC 2.7.4.6), encoded by k141_110_6 or k141_172_21.
- CTP + H2O -> CDP + H+ + Phosphate in the cytosol. Nucleoside-triphosphatase (CTP) (EC 3.6.1.15, 3.6.1.5), encoded by k141_69_109.
- CDP + H+ + Phosphoenolpyruvate -> CTP + Pyruvate in the cytosol. Pyruvate kinase(4) (EC 2.7.1.40), encoded by k141_36_34.
- CTP + H2O -> CMP + H+ + Diphosphate in the cytosol. Nucleoside triphosphate pyrophosphorylase (ctp) (EC 3.6.1.65, 3.6.1.8, 3.6.1.9), encoded by k141_119_36 or k141_144_21.
- CTP + Reduced thioredoxin -> DCTP + H2O + Oxidized thioredoxin in the cytosol. Ribonucleoside triphosphate reductase  CTP (EC 1.17.4.2), encoded by k141_136_49 or k141_69_143.
- DCTP + H2O + H+ -> DUTP + Ammonium in the cytosol. DCTP deaminase (EC 3.5.4.13), encoded by k141_154_31.
- DUTP + H2O -> DUMP + H+ + Diphosphate in the cytosol. DUTP diphosphatase (EC 3.6.1.-, 3.6.1.23, 3.6.1.9), encoded by k141_119_36 or k141_46_79.
- DUMP + H2O -> Deoxyuridine + Phosphate in the cytosol. 5'-nucleotidase (dUMP) (EC 3.1.3.5, 3.1.3.89), encoded by k141_44_12 or k141_49_16.
- ATP + Deoxyuridine -> ADP + DUMP + H+ in the cytosol. Deoxyuridine kinase (ATP:Deoxyuridine) (EC 2.7.1.145, 2.7.1.21), encoded by k141_69_89.
- DUMP + 5,10-Methylenetetrahydrofolate -> 7,8-Dihydrofolate + DTMP in the cytosol. Thymidylate synthase (EC 2.1.1.45), encoded by k141_98_17.
- ATP + DTMP <-> ADP + DTDP in the cytosol. DTMP kinase (EC 2.7.4.12, 2.7.4.13, 2.7.4.9), no gene assigned.
- ATP + DTDP <-> ADP + DTTP in the cytosol. Nucleoside-diphosphate kinase (ATP:dTDP) (EC 2.7.4.6), encoded by k141_110_6 or k141_172_21.
- DTTP + H2O -> DTMP + H+ + Diphosphate in the cytosol. Nucleoside triphosphate pyrophosphorylase (dttp) (EC 3.6.1.19, 3.6.1.9), encoded by k141_119_36 or k141_164_16.
- DTMP + H2O -> Phosphate + Thymidine in the cytosol. 5'-nucleotidase (dTMP) (EC 3.1.3.35, 3.1.3.5, 3.1.3.89), encoded by k141_44_12 or k141_49_16.
- ATP + Thymidine -> ADP + DTMP + H+ in the cytosol. Thymidine kinase (ATP:thymidine) (EC 2.7.1.145, 2.7.1.21), encoded by k141_69_89.
- ATP + DUMP <-> ADP + DUDP in the cytosol. Uridylate kinase (dUMP) (EC 2.7.4.13, 2.7.4.4, 2.7.4.9), encoded by k141_51_38 or k141_69_119 or k141_98_3.
- ATP + DUDP <-> ADP + DUTP in the cytosol. Nucleoside-diphosphate kinase (ATP:dUDP) (EC 2.7.4.6), encoded by k141_110_6 or k141_172_21.
- ATP + DCDP <-> ADP + DCTP in the cytosol. Nucleoside-diphosphate kinase (ATP:dCDP) (EC 2.7.4.6), encoded by k141_110_6 or k141_172_21.
- DCTP + H2O -> DCMP + H+ + Diphosphate in the cytosol. Nucleoside triphosphate pyrophosphorylase (dctp) (EC 3.6.1.12, 3.6.1.65, 3.6.1.9), encoded by k141_119_36 or k141_144_21.
- ATP + DCMP <-> ADP + DCDP in the cytosol. Cytidylate kinase (dCMP) (EC 2.7.4.13, 2.7.4.14, 2.7.4.25), encoded by k141_98_3.
- DCMP + H2O -> Deoxycytidine + Phosphate in the cytosol. 5'-nucleotidase (dCMP) (EC 3.1.3.5, 3.1.3.89), encoded by k141_44_12 or k141_49_16.
- Deoxycytidine + H2O + H+ -> Deoxyuridine + Ammonium in the cytosol. Deoxycytidine deaminase (EC 3.5.4.5), encoded by k141_154_31.
- CTP + Flavodoxin (reduced) - obsolete -> DCTP + Flavodoxin (oxidized) - obsolete + H2O in the cytosol. Ribonucleoside-triphosphate reductase (CTP) (flavodoxin), encoded by k141_136_49 or (k141_136_49 and k141_50_32) or (k141_136_49 and k141_51_114).
- CDP + Reduced thioredoxin -> DCDP + H2O + Oxidized thioredoxin in the cytosol. Ribonucleoside-diphosphate reductase (CDP) (EC 1.17.4.1), encoded by k141_137_30 or k141_29_10 or k141_69_143 or k141_69_201 or k141_80_20 or (k141_137_30 and k141_69_143) or (k141_137_30 and k141_80_20).
- 2 GTP -> Cyclic diguanosine monophosphate + 2 Diphosphate in the cytosol. Diguanylate cyclase, encoded by k141_107_22 or k141_152_2 or k141_157_237 or k141_174_12 or k141_4_9.
- GTP + 2 H2O -> GMP + 2 H+ + 2 Phosphate in the cytosol. GTP diphosphohydrolase (EC 3.6.1.5), encoded by k141_49_10.
- GTP + H2O + H+ -> Ammonium + XTP in the cytosol. GTP amine hydrolysis (spontaneous), spontaneous (no gene).
- H2O + XTP -> H+ + Diphosphate + Xanthosine 5'-phosphate in the cytosol. Nucleoside triphosphate pyrophosphorylase (xtp) (EC 3.6.1.-, 3.6.1.66), encoded by k141_107_55 or k141_119_36.
- GTP -> 3',5'-Cyclic GMP + Diphosphate in the cytosol. Guanylate cyclase (EC 4.6.1.1, 4.6.1.2), encoded by k141_50_39.
- 3',5'-Cyclic GMP + H2O -> GMP + H+ in the cytosol. 3',5'-cyclic-nucleotide phosphodiesterase (EC 3.1.4.17, 3.1.4.35), encoded by k141_124_98.
- 5-Phosphoguanylyl(3->5)guanosine + H2O -> 2 GMP + H+ in the cytosol. Linear diguanylate phosphodiesterase, no gene assigned.
- ATP + GDP <-> ADP + GTP in the cytosol. Nucleoside-diphosphate kinase (ATP:GDP) (EC 2.7.4.6), encoded by k141_110_6 or k141_172_21.
- ATP + UDP <-> ADP + UTP in the cytosol. Nucleoside-diphosphate kinase (ATP:UDP) (EC 2.7.4.6), encoded by k141_110_6 or k141_172_21.
- H2O + UTP -> H+ + Diphosphate + UMP in the cytosol. Nucleoside triphosphate pyrophosphorylase (utp) (EC 3.6.1.8, 3.6.1.9), encoded by k141_119_36 or k141_164_16.
- Reduced thioredoxin + UTP -> DUTP + H2O + Oxidized thioredoxin in the cytosol. Ribonucleoside triphosphate reductase  UTP (EC 1.17.4.2), encoded by k141_136_49 or k141_69_143.
- Flavodoxin (reduced) - obsolete + UTP -> DUTP + Flavodoxin (oxidized) - obsolete + H2O in the cytosol. Ribonucleoside-triphosphate reductase (UTP) (flavodoxin), encoded by k141_136_49 or (k141_136_49 and k141_50_32) or (k141_136_49 and k141_51_114).
- ATP + H+ + Nicotinate D-ribonucleotide <-> Deamino-NAD+ + Diphosphate in the cytosol. Nicotinate-nucleotide adenylyltransferase (EC 2.7.7.1, 2.7.7.18), encoded by k141_136_32.
- H2O + Xanthosine 5'-phosphate -> Phosphate + Xanthosine in the periplasm. 5'-nucleotidase (XMP) (EC 3.1.3.5), encoded by k141_44_12.
- DIMP C10H12N4O7P + H2O -> Deoxyinosine + Phosphate in the periplasm. 5'-nucleotidase (dIMP) (periplasm), encoded by k141_44_12.
- DUMP + H2O -> Deoxyuridine + Phosphate in the periplasm. 5'-nucleotidase (dUMP) (EC 3.1.3.5, 3.1.3.89), encoded by k141_44_12.
- H2O + UMP -> Phosphate + Uridine in the periplasm. 5'-nucleotidase (UMP) (EC 3.1.3.5), encoded by k141_107_62 or k141_44_12.
- DCMP + H2O -> Deoxycytidine + Phosphate in the periplasm. 5'-nucleotidase (dCMP) (EC 3.1.3.5, 3.1.3.89), encoded by k141_44_12.
- CMP + H2O -> Cytidine + Phosphate in the cytosol. 5'-nucleotidase (CMP) (EC 3.1.3.5, 3.1.3.91), encoded by k141_44_12 or k141_49_16.
- ATP + Cytidine -> ADP + CMP + H+ in the cytosol. ATP:cytidine 5'-phosphotransferase (EC 2.7.1.213, 2.7.1.48), encoded by k141_44_42 or k141_80_59.
- Cytidine + GTP -> CMP + GDP + H+ in the cytosol. Cytidine kinase (GTP) (EC 2.7.1.213, 2.7.1.48), encoded by k141_44_42 or k141_80_59.
- DTMP + H2O -> Phosphate + Thymidine in the periplasm. 5'-nucleotidase (dTMP) (EC 3.1.3.35, 3.1.3.5, 3.1.3.89), encoded by k141_44_12.
- DAMP + H2O -> Deoxyadenosine + Phosphate in the periplasm. 5'-nucleotidase (dAMP) (EC 3.1.3.5, 3.1.3.89), encoded by k141_44_12.
- AMP + H2O -> Adenosine + Phosphate in the cytosol. 5'-nucleotidase (AMP) (EC 3.1.3.5), encoded by k141_44_12 or k141_49_16.
- Adenosine + H2O + H+ -> Inosine + Ammonium in the cytosol. Adenosine deaminase (EC 3.5.4.4), encoded by k141_69_127.
- Adenosine + ATP -> ADP + AMP + H+ in the cytosol. Adenosine kinase (EC 2.7.1.20, 2.7.1.74), encoded by k141_110_6 or k141_120_40.
- DGMP + H2O -> Deoxyguanosine + Phosphate in the periplasm. 5'-nucleotidase (dGMP) (EC 3.1.3.5, 3.1.3.89), encoded by k141_44_12.
- GTP + H2O -> GDP + H+ + Phosphate in the cytosol. Nucleoside-triphosphatase (GTP) (EC 3.6.1.15, 3.6.1.5, 3.6.5.1, 3.6.5.2, 3.6.5.3, 3.6.5.4, 3.6.5.5, 3.6.5.6), encoded by k141_46_25 or k141_49_46 or k141_69_101 or k141_69_109 or k141_79_51 or (k141_107_55 and k141_69_179 and k141_79_51 and k141_79_63).
- GTP + H2O -> GMP + H+ + Diphosphate in the cytosol. Nucleoside triphosphate pyrophosphorylase (gtp) (EC 3.6.1.-, 3.6.1.8, 3.6.1.9), encoded by k141_119_36 or k141_120_78.
- ATP + H2O -> AMP + H+ + Diphosphate in the cytosol. Nucleoside triphosphate pyrophosphorylase (atp) (EC 3.6.1.8, 3.6.1.9), encoded by k141_119_36.
- GTP + H2O -> Guanosine + Inorganic triphosphate in the cytosol. Nucleoside triphosphate tripolyhydrolase, encoded by k141_46_69.
- H+ + Phosphoenolpyruvate + UDP -> Pyruvate + UTP in the cytosol. Pyruvate kinase(2) (EC 2.7.1.40), encoded by k141_36_34.
- GDP + H+ + Phosphoenolpyruvate -> GTP + Pyruvate in the cytosol. Pyruvate kinase(3) (EC 2.7.1.40), encoded by k141_36_34.
- ADP + Reduced thioredoxin -> DADP + H2O + Oxidized thioredoxin in the cytosol. Ribonucleoside-diphosphate reductase (ADP) (EC 1.17.4.1), encoded by k141_137_30 or k141_29_10 or k141_69_143 or k141_69_201 or k141_80_20 or (k141_137_30 and k141_69_143) or (k141_137_30 and k141_80_20).
- ATP + DAMP <-> ADP + DADP in the cytosol. Deoxyadenylate kinase (EC 2.7.4.11, 2.7.4.13, 2.7.4.3), encoded by k141_110_6.
- ATP + DADP <-> ADP + DATP in the cytosol. Nucleoside-diphosphate kinase (ATP:dADP) (EC 2.7.4.6), encoded by k141_110_6 or k141_172_21.
- DATP + H2O + H+ -> DITP(4-) + Ammonium in the cytosol. DATP amine hydrolysis (spontaneous), spontaneous (no gene).
- DITP(4-) + H2O -> DIMP C10H12N4O7P + H+ + Diphosphate in the cytosol. Nucleoside triphosphate pyrophosphorylase (ditp) (EC 3.6.1.-, 3.6.1.66), encoded by k141_107_55 or k141_119_36.
- DIMP C10H12N4O7P + H2O -> Deoxyinosine + Phosphate in the cytosol. 5'-nucleotidase (dIMP), encoded by k141_49_16.
- DATP + H2O -> DAMP + H+ + Diphosphate in the cytosol. Nucleoside triphosphate pyrophosphorylase (datp) (EC 3.6.1.19, 3.6.1.9), encoded by k141_119_36.
- DAMP + H2O -> Deoxyadenosine + Phosphate in the cytosol. 5'-nucleotidase (dAMP) (EC 3.1.3.5, 3.1.3.89), encoded by k141_44_12 or k141_49_16.
- Deoxyadenosine + H2O + H+ -> Deoxyinosine + Ammonium in the cytosol. Deoxyadenosine deaminase (EC 3.5.4.4), encoded by k141_69_127.
- GDP + Reduced thioredoxin -> DGDP + H2O + Oxidized thioredoxin in the cytosol. Ribonucleoside-diphosphate reductase (GDP) (EC 1.17.4.1), encoded by k141_137_30 or k141_29_10 or k141_69_143 or k141_69_201 or k141_80_20 or (k141_137_30 and k141_69_143) or (k141_137_30 and k141_80_20).
- ATP + DGMP <-> ADP + DGDP in the cytosol. Deoxyguanylate kinase (dGMP:ATP) (EC 2.7.4.12, 2.7.4.13, 2.7.4.8), encoded by k141_136_33.
- ATP + DGDP <-> ADP + DGTP in the cytosol. Nucleoside-diphosphate kinase (ATP:dGDP) (EC 2.7.4.6), encoded by k141_110_6 or k141_172_21.
- DGTP + H2O -> DGMP + H+ + Diphosphate in the cytosol. Nucleoside triphosphate pyrophosphorylase (dgtp) (EC 3.6.1.-, 3.6.1.19, 3.6.1.9), encoded by k141_119_36 or k141_120_78.
- DGMP + H2O -> Deoxyguanosine + Phosphate in the cytosol. 5'-nucleotidase (dGMP) (EC 3.1.3.5, 3.1.3.89), encoded by k141_44_12 or k141_49_16.
- DGTP + H2O -> Deoxyguanosine + Inorganic triphosphate in the cytosol. Nucleoside triphosphate tripolyhydrolase (EC 3.1.5.1), encoded by k141_46_69.
- Reduced thioredoxin + UDP -> DUDP + H2O + Oxidized thioredoxin in the cytosol. Ribonucleoside-diphosphate reductase (UDP) (EC 1.17.4.1), encoded by k141_137_30 or k141_29_10 or k141_69_143 or k141_69_201 or k141_80_20 or (k141_137_30 and k141_69_143) or (k141_137_30 and k141_80_20).
- ATP + Reduced thioredoxin -> DATP + H2O + Oxidized thioredoxin in the cytosol. Ribonucleoside triphosphate reductase  ATP (EC 1.17.4.2), encoded by k141_136_49 or k141_69_143.
- ATP + Flavodoxin (reduced) - obsolete -> DATP + Flavodoxin (oxidized) - obsolete + H2O in the cytosol. Ribonucleoside-triphosphate reductase (ATP) (flavodoxin), encoded by k141_136_49 or (k141_136_49 and k141_50_32) or (k141_136_49 and k141_51_114).
- GTP + Reduced thioredoxin -> DGTP + H2O + Oxidized thioredoxin in the cytosol. Ribonucleoside triphosphate reductase  GTP (EC 1.17.4.2), encoded by k141_136_49 or k141_69_143.
- Flavodoxin (reduced) - obsolete + GTP -> DGTP + Flavodoxin (oxidized) - obsolete + H2O in the cytosol. Ribonucleoside-triphosphate reductase (GTP) (flavodoxin), encoded by k141_136_49 or (k141_136_49 and k141_50_32) or (k141_136_49 and k141_51_114).

Genes: k141_107_62, k141_49_16, k141_69_127, k141_110_6, k141_120_40, k141_120_78, k141_110_5, k141_146_4, k141_157_170, k141_51_13, k141_64_10, k141_153_16, k141_166_73, k141_44_42, k141_80_59, k141_154_45, k141_98_3, k141_154_31, k141_136_33, k141_107_22, k141_152_2, k141_157_237, k141_174_12, k141_4_9, k141_154_47, k141_69_89, k141_70_37, k141_83_15, k141_119_36, k141_46_79, k141_49_10, k141_50_39, k141_51_108, k141_172_21, k141_136_32, k141_44_12, k141_69_109, k141_46_25, k141_49_46, k141_69_101, k141_79_51, k141_107_55, k141_69_179, k141_79_63, k141_144_21, k141_164_16, k141_46_69, k141_124_98, k141_36_34, k141_137_30, k141_29_10, k141_69_143, k141_69_201, k141_80_20, k141_136_49, k141_50_32, k141_51_114, k141_98_17, k141_69_119, k141_120_30, k141_51_38